Reactions with no subsystem in Bifidobacteriaceae bacterium NR016
Subsystem of 2026093.4 (emmamglass/Gardnerella_Pangenome), a genome-scale metabolic model of Bifidobacteriaceae bacterium NR016. It holds 101 reactions and 63 genes.
Gene identifiers with a prefix, such as gva:HMPREF0424_0442, appear to be sequence matches in KEGG and can belong to other species.

1. 3'(2'),5'-BISPHOSPHATE-NUCLEOTIDASE-RXN, EC 3.1.3.7
   Adenosine 3-5-bisphosphate + H2O → Phosphate + AMP  (cytosol)
   Genes: gva:HMPREF0424_0442 or kst:KSMBR1_2007 or dal:Dalk_2742

2. R05617_c
   14 Farnesylfarnesylgeraniol + 37 1-4-Dihydroxy-2-naphthoate ⇌ 47 2dmmq7 + 27 CO2 + 14 PPi + 135 H+  (cytosol)
   Genes: gva:HMPREF0424_0615

3. L-lysine:[tRNA(Ile2)]-cytidine34 ligase (AMP-forming), EC 6.3.4.19
   [tRNA(Ile2)]-cytidine34 + L-Lysine + ATP ⇌ [tRNA(Ile2)]-lysidine34 + H2O + PPi + AMP  (cytosol)
   Genes: gva:HMPREF0424_1134

4. tRNA uridine 5-carboxymethylaminomethyl modification
   5-Formyltetrahydrofolate + AH2 + tRNA containing s2U + Glycine ⇌ A + tRNA containing cnm5s2U + H2O + Tetrahydrofolate  (cytosol)
   Genes: drm:Dred_3324 or xph:XppCFBP6546_11865

5. Atp:L-Selenomethione S-Adenosyltransferase, EC 2.5.1.6
   Selenomethionine + H2O + ATP ⇌ Se-Adenosylselenomethionine + Phosphate + PPi + H+  (cytosol)
   Genes: gva:HMPREF0424_0913 or geq:CG018_04705

6. Os03g0599800 protein, EC 5.4.99.30
   UDP-L-arabinofuranose ⇌ UDP-L-arabinose  (cytosol)
   Genes: gva:HMPREF0424_1179 or lacy:A4V08_23345

7. 1,4-alpha-glucan branching enzyme / starch branching enzyme class II (SBE2-1), EC 2.4.1.18
   2 Amylose ⇌ Starch  (cytosol)
   Genes: gva:HMPREF0424_0597

8. [matodextrin has been excluded, C unbalanced]beta-amylase (BMY1) / 1,4-alpha-D-glucan maltohydrolase, EC 3.2.1.2
   Starch + H2O ⇌ Maltose  (cytosol)
   Genes: gva:HMPREF0424_0609 or lfb:C1X05_08485 or gva:HMPREF0424_1294 or gva:HMPREF0424_1313

9. Alpha-Amylase, Amy3, Putative / 1,4-Alpha-D-Glucan Glucanohydrolase, Putative, EC 3.2.1.1
   Starch ⇌ Dextrin  (cytosol)
   Genes: gva:HMPREF0424_0609 or lfb:C1X05_08485 or gva:HMPREF0424_1294

10. Isomaltase, EC 3.2.1.10
   2 H2O + Dextrin ⇌ 2 ALPHA-D-GLUCOSE  (cytosol)
   Genes: gva:HMPREF0424_1332

11. R06199, EC 3.2.1.10, 3.2.1.3
   H2O + Dextrin ⇌ ALPHA-D-GLUCOSE  (cytosol)
   Genes: gva:HMPREF0424_1332

12. ADP Glucose Pyrophosphorylase, EC 2.7.7.27
   50 ATP + 50 Glucose-1-phosphate ⇌ 50 ADP + 50 PPi + Starch  (cytosol)

13. O3-Acetyl-L-serine acetate-lyase (adding hydrogen sulfide), EC 2.5.1.47, 2.5.1.49
   H2S2O3 + trdrd + O-Acetyl-L-serine ⇌ Acetate + Sulfite + trdox + H+ + L-Cysteine  (cytosol)
   Genes: gva:HMPREF0424_0549 or pfla:Pflav_073950 or gva:HMPREF0424_0640

14. RXN-1408
   Acetate + indol → 2 H+ + Indoleacetate  (cytosol)

15. Protein biosynthesis
   0.5 L-Alanine + 0.25 L-Arginine + 0.5 L-Asparagine + 0.5 L-Aspartate + 0.05 L-Cysteine + 0.25 L-Glutamine + 0.5 L-Glutamate + 0.5 Glycine + 0.05 L-Histidine + 0.5 L-Isoleucine + 0.5 L-Leucine + 0.5 L-Lysine + 0.25 L-Methionine + 0.5 L-Phenylalanine + 0.25 L-Proline + 0.5 L-Serine + 0.5 L-Threonine + 0.05 L-Tryptophan + 0.25 L-Tyrosine + 0.5 L-Valine + H2O + 20 ATP → Protein biosynthesis + 20 ADP + 20 Phosphate  (cytosol)

16. Biomass Reaction
   0.4 Protein biosynthesis + 0.15 RNA transcription + 0.05 DNA replication + 0.05 Lipid + 0.2 Cofactor Pool + 20 H2O + 20 ATP → Biomass + 20 ADP + 20 Phosphate  (cytosol)

17. biotin synthase (ala-L producing)
   Dethiobiotin + L-Cysteine → L-Alanine + 2 H+ + BIOT  (cytosol)

18. N-Acetylmuramoyl-Ala amidohydrolase, EC 3.5.1.28
   N-Acetylmuramoyl-Ala + H2O ⇌ N-Acetyl-D-muramoate + L-Alanine  (cytosol)
   Genes: lagl:BEN83_03485 or cth:Cthe_0605 or lcu:PL11_004855 or aur:HMPREF9243_1865

19. Protein synthesis (B. subtilis)
   0.4928 L-Glutamate + 0.7723 Glycine + 0.5051 L-Alanine + 0.6114 L-Lysine + 0.2801 L-Aspartate + 0.3653 L-Arginine + 0.4928 L-Glutamine + 0.4091 L-Serine + 0.2145 L-Methionine + 0.1028 L-Tryptophan + 0.3329 L-Phenylalanine + 0.2097 L-Tyrosine + 0.1073 L-Cysteine + 0.6555 L-Leucine + 0.1546 L-Histidine + 0.3041 L-Proline + 0.2801 L-Asparagine + 0.5807 L-Valine + 0.3526 L-Threonine + 0.5107 L-Isoleucine ⇌ Protein  (cytosol)

20. rxn05787
   Protein ⇌ L-Glutamyl-tRNA-Glu  (cytosol)

21. Glutamyl-tRNA synthetase, mitochondrial
   ATP + L-Glutamate ⇌ PPi + AMP + L-Glutamyl-tRNA-Glu  (cytosol)

22. L Glutamate Trna Glu Ligase Amp Forming
   33 ATP + 26 L-Glutamate + 12 tRNA-Glu ⇌ 22 PPi + 43 AMP + 39 H+ + 6 L-Glutamyl-tRNA-Glu  (cytosol)

23. Cofactor Pool
   0.005 Mn2+ + 0.005 Na+ + 0.005 Ca2+ + 0.005 K+ + 0.005 BIOT + 0.005 PAN + 0.005 Pyridoxol + 0.005 Folate + 0.005 Nicotinamide + 0.005 ABEE + 0.005 Riboflavin + 0.005 Thiamin + 0.005 Co2+ + 0.005 Mg + 0.005 Fe2+ + 0.005 Cl- + 0.005 Acetyl-CoA + 0.0005 CoA + 0.0005 FAD + 0.005 NAD + 0.005 NADH + 0.005 NADP + 0.005 NADPH + 0.005 ATP + 0.005 ADP + 0.5 Phosphate + 0.005 PPi + 0.005 GTP + 0.005 GDP → Cofactor Pool  (cytosol)

24. biotin-synthase--ala-L-producing
   2 S-Adenosyl-L-methionine + L-Cysteine + Dethiobiotin → L-Alanine + 2 L-Methionine + BIOT + 2 Deoxyadenosine  (cytosol)

25. CTP,CTP,ATP:tRNA cytidylyl,cytidylyl,adenylyltransferase, EC 2.7.7.72
   tRNA precursor + ATP + 2 CTP ⇌ tRNA with a 3' CCA end + 3 PPi  (cytosol)
   Genes: pwo:UX70_C0001G1001 or chu:CHU_2535

26. ATP:tRNA adenylyltransferase, EC 2.7.7.72
   tRNA with a 3' CC + ATP ⇌ PPi + H+ + tRNA with a 3' CCA end  (cytosol)
   Genes: pwo:UX70_C0001G1001 or chu:CHU_2535

27. CTP:tRNA cytidylyltransferase, EC 2.7.7.72
   CTP + tRNA precursor ⇌ tRNA with a 3' cytidine + PPi  (cytosol)
   Genes: pwo:UX70_C0001G1001 or chu:CHU_2535

28. CTP:tRNA cytidylyltransferase, EC 2.7.7.72
   CTP + tRNA with a 3' cytidine ⇌ tRNA with a 3' CC + PPi + H+  (cytosol)
   Genes: pwo:UX70_C0001G1001 or chu:CHU_2535

29. (Deoxyribonucleotide)n:5'-phospho-(deoxyribonucleotide)m ligase (AMP-forming, NMN-forming), EC 6.5.1.2
   DNA 5'-phosphate + NAD ⇌ DNA + AMP + Nicotinamide ribonucleotide  (cytosol)
   Genes: rum:CK1_05510 or gva:HMPREF0424_0781

30. (Deoxyribonucleotide)n:5'-phospho-(deoxyribonucleotide)m ligase (AMP-forming), EC 6.5.1.1
   DNA 5'-phosphate + ATP ⇌ PPi + AMP + DNA  (cytosol)
   Genes: pek:FFJ24_021275

31. tRNA-guanine:queuine tRNA-ribosyltransferase, EC 2.4.2.29
   Base Q + tRNA guanine ⇌ tRNA queuine + Guanine  (cytosol)
   Genes: gva:HMPREF0424_1343

32. Pled, EC 2.7.7.65
   2 GTP ⇌ cdiGMP + 2 PPi + 2 H+  (cytosol)
   Genes: bmx:BMS_2753 or arp:NIES39_J01280 or pcay:FRD00_28285 or mbu:Mbur_1899 or gba:J421_2715 or cpaf:C6V80_04745

33. Propanoyl-CoA:acetyl-CoA C-acyltransferase
   3alpha,7alpha-Dihydroxy-5beta-cholestanoyl-CoA + CoA → Chenodeoxycholoyl-CoA + Propionyl-CoA  (cytosol)
   Genes: mthn:4412656_02929

34. Fructokinase, EC 2.7.1.1, 2.7.1.4
   ATP + D-Fructose ⇌ ADP + H+ + D-fructose-6-phosphate  (cytosol)
   Genes: gva:HMPREF0424_0462

35. Dolichyl-Diphosphooligosaccharide:Protein-L-Asparagine Oligopolysaccharidotransferase, EC 2.4.1.119, 2.4.99.18
   Protein asparagine + Oligosaccharide-PP-Dol ⇌ Glycoprotein with the oligosaccharide chain attached by N-glycosyl linkage to protein L-asparagine + Dolichyl diphosphate  (cytosol)
   Genes: ndv:NDEV_0103

36. ATP:adenylylsulfate 3'-phosphotransferase, EC 2.7.1.25
   ATP + Adenylylselenate ⇌ 3'-Phosphoadenylylselenate + ADP + H+  (cytosol)
   Genes: pcay:FRD00_13355 or rpd:RPD_1153 or nio:NITINOP_1277 or pmob:HG718_01310 or rpe:RPE_1761

37. acyl-ACP:1-acyl-sn-glycerol-3-phosphate 2-O-acyltransferase, EC 2.3.1.51
   Acyl-[acyl-carrier protein] + 1-Acyl-sn-glycerol 3-phosphate ⇌ 1,2-diacyl-sn-glycerol 3-phosphate + ACP  (cytosol)
   Genes: aey:CDG81_06980 or gva:HMPREF0424_0688

38. glycoprotein-phosphatidylinositol phosphatidohydrolase, EC 3.1.4.50
   H2O ⇌ 1,2-diacyl-sn-glycerol 3-phosphate  (cytosol)

39. Butyryl [Acyl Carrier Protein] Malonyl [Acyl Carrier Protein] C Acyltransferase Decarboxylating
   18 H+ + 15 Butyryl-ACP + 4 Malonyl-acyl-carrierprotein- ⇌ 4 CO2 + 4 3-Oxohexanoyl-[acp] + 15 ACP  (cytosol)

40. glycerol-3-phosphate acyltransferase (C14:0), EC 2.3.1.15
   Glycerol-3-phosphate + Myristoyl-ACP ⇌ 1-tetradecanoyl-sn-glycerol 3-phosphate + ACP  (cytosol)

41. rxn41635_c
   Stearoyl-[acyl-carrier protein] + 1-octadecanoyl-sn-glycerol 3-phosphate ⇌ (2R)-2,3-bis(octadecanoyloxy)propyl phosphate + ACP  (cytosol)

42. 1-tetradecanoyl-sn-glycerol 3-phosphate O-acyltransferase (n-C14:0), EC 2.3.1.51
   1-tetradecanoyl-sn-glycerol 3-phosphate + H+ + Myristoyl-ACP ⇌ 1,2-ditetradecanoyl-sn-glycerol 3-phosphate + ACP  (cytosol)

43. CDP-diacylglycerol synthetase (n-C14:0), EC 2.7.7.41
   1,2-ditetradecanoyl-sn-glycerol 3-phosphate + CTP ⇌ CDP-1,2-ditetradecanoylglycerol + PPi + H+  (cytosol)

44. Phosphatidylglycerol synthase (n-C14:0), EC 2.7.8.5
   Glycerol-3-phosphate + CDP-1,2-ditetradecanoylglycerol ⇌ CMP + Phosphatidylglycerophosphate ditetradecanoyl  (cytosol)

45. Lipid composition
   0.005 Phosphatidylglycerophosphate ditetradecanoyl + 0.005 Phosphatidylglycerophosphate dihexadecanoyl + 0.005 Diglucosyl-1,2 dipalmitoylglycerol + 0.005 Phosphatidylglycerol dioctadecanoyl + 0.005 Diglucosyl-1,2 dimyristoylglycerol + 0.005 Monoglucosyl-1,2 dipalmitoylglycerol + 0.005 Monoglucosyl-1,2 dimyristoylglycerol → Lipid  (cytosol)

46. diacylglycerol kinase (n-C14:0), EC 2.7.1.107
   1,2-Diacyl-sn-glycerol ditetradecanoyl + ATP ⇌ ADP + 1,2-ditetradecanoyl-sn-glycerol 3-phosphate  (cytosol)

47. Atp R Mevalonate 5 Phosphotransferase
   2 Mevalonic acid + 9 ATP → 9 5-phosphomevalonate + 9 ADP + 11 H+  (cytosol)
   Genes: gva:HMPREF0424_0312

48. Cellulose Synthase (Udp-Forming), EC 2.4.1.12
   UDP-glucose ⇌ Cellulose + UDP  (cytosol)
   Genes: kpr:KPR_5020

49. Monocarboxylic acid amide amidohydrolase, EC 3.5.1.4
   Monocarboxylic acid amide + H2O ⇌ Carboxylic acid + NH3  (cytosol)
   Genes: lagg:B0E33_10030

50. (S)-2-Aceto-2-hydroxybutanoate pyruvate-lyase (carboxylating), EC 2.2.1.6
   2-Oxobutyrate + 2-Hydroxyethyl-ThPP ⇌ 2-Aceto-2-hydroxybutanoate + TPP  (cytosol)
   Genes: gva:HMPREF0424_1043

51. (S)-2-Acetolactate pyruvate-lyase (carboxylating), EC 2.2.1.6
   2-Hydroxyethyl-ThPP + Pyruvate ⇌ (2S)-2-hydroxy-2-methyl-3-oxobutanoate + TPP  (cytosol)
   Genes: gva:HMPREF0424_1043

52. 2-Acetolactate pyruvate-lyase (carboxylating), EC 2.2.1.6
   Pyruvate + 2-Hydroxyethyl-ThPP ⇌ TPP + ALCTT  (cytosol)
   Genes: gva:HMPREF0424_1043

53. ATP:N-acetyl-D-glucosamine 1-phosphotransferase, EC 2.7.1.162
   ATP + N-Acetyl-beta-D-glucosamine ⇌ 2-acetamido-2-deoxy-1-O-phosphonato-alpha-D-glucopyranose + ADP + H+  (cytosol)
   Genes: mro:MROS_1678

54. biotin carboxylase, EC 6.3.4.14
   ATP + H2CO3 + Holo-[carboxylase] ⇌ Carboxybiotin-carboxyl-carrier protein + ADP + Phosphate + H+  (cytosol)
   Genes: gva:HMPREF0424_1199

55. Glucose 6-Phosphate Dehydrogenase (G6P-A), EC 1.1.1.49
   NADP + 6-O-phosphonato-alpha-D-glucopyranose ⇌ NADPH + H+ + 6-phospho-D-glucono-1-5-lactone  (cytosol)
   Genes: gva:HMPREF0424_0185

56. Cyanoglycoside glucohydrolase, EC 3.2.1.21
   Cyanoglycoside + H2O ⇌ Cyanohydrin + D-Glucose  (cytosol)
   Genes: now:GBF35_11770 or noa:BKM31_32915

57. B-Galactosidase, EC 3.2.1.108, 3.2.1.23
   Galactose + D-Glucose → LACT + H2O  (cytosol)
   Genes: bbf:BBB_0459

58. dTDPglucose 4-epimerase, EC 5.1.3.2
   dTDPglucose ⇌ dTDP-galactose  (cytosol)
   Genes: gva:HMPREF0424_1119

59. Urea Amidohydrolase
   2 H2O + 2 Urea → 2 CO2 + 3 NH3  (cytosol)

60. stearoyl-CoA desaturase (n-C18:0CoA -> n-C18:1CoA)
   strcoa + NADPH + O2 + 2 H+ ⇌ Octadecenoyl-CoA + 2 H2O + NADP  (cytosol)

61. Fatty acid oxidation (double bond on even num. carbon), peroxisomal
   8 H2O + 8 NAD + NADPH + 8 O2 + 8 CoA + Octadecenoyl-CoA ⇌ 8 NADH + NADP + 9 Acetyl-CoA + 8 H2O2 + 8 H+  (cytosol)

62. Fatty acid oxidation (octadecanoate)
   8 FADH2 + 8 NADH + PPi + AMP + 9 Acetyl-CoA + 9 H+ → 8 H2O + ATP + 8 NAD + 9 CoA + 8 FAD + ocdca  (cytosol)

63. Phospholipase A2 (phosphatidate, n-C18:0) (periplasm), EC 3.1.1.4
   1,2-dioctadecanoyl-sn-glycerol 3-phosphate + H2O ⇌ ocdca + 1-octadecanoyl-sn-glycerol 3-phosphate + 2 H+  (cytosol)

64. stearoyl-1-acylglycerol-3-phosphate O-acyltransferase, EC 2.3.1.51
   H+ + strcoa + 1-octadecanoyl-sn-glycerol 3-phosphate ⇌ CoA + 1,2-dioctadecanoyl-sn-glycerol 3-phosphate  (cytosol)

65. cardiolipin hydrolase (periplasm, n-C18:0)
   cardiolipin tetraoctadecanoyl + H2O ⇌ 1,2-dioctadecanoyl-sn-glycerol 3-phosphate + Phosphatidylglycerol dioctadecanoyl  (cytosol)

66. phosphatidylglycerol phosphate phosphatase (n-C18:0), EC 3.1.3.27
   H2O + Phosphatidylglycerophosphate dioctadecanoyl ⇌ Phosphatidylglycerol dioctadecanoyl + Phosphate + H+  (cytosol)

67. cardiolipin synthase (periplasmic, n-C18:0)
   2 Phosphatidylglycerol dioctadecanoyl ⇌ Glycerol + cardiolipin tetraoctadecanoyl  (cytosol)

68. rxn07060, EC 3.2.1.110
   H2O → L-Serine  (cytosol)

69. L-serine:tRNASec ligase (AMP-forming), EC 6.1.1.11
   tRNA(Sec) + ATP + L-Serine ⇌ L-Seryl-tRNA(Sec) + 2 ADP + PPi + AMP  (cytosol)
   Genes: gvg:HMPREF0421_20415

70. Phosphatidylserine Synthase, Yeast-Specific
   L-Serine + 0.01 CDP-diacylglycerol ⇌ CMP + H+ + 0.01 ps_BS  (cytosol)

71. Pyridoxal 5'-Phosphate Synthase (Glutamine Hydrolyzing), EC 4.3.3.6
   NH3 + ribose-5-phosphate + Glyceraldehyde3-phosphate → 4 H2O + Phosphate + Pyridoxal phosphate + H+  (cytosol)

72. rxn06477
   Cycloartenol ⇌ Zymosterol  (cytosol)

73. rxn03190, EC 1.1.1.170, 1.1.1.270, 1.14.13.72
   2 CO2 + Zymosterol → 6 NADPH + 6 O2 + 6 H+  (cytosol)

74. myristoyl-UDP-glucosyltransferase (monoglucosyl)
   UDP-glucose + 1,2-Diacyl-sn-glycerol ditetradecanoyl ⇌ UDP + Monoglucosyl-1,2 dimyristoylglycerol  (cytosol)

75. myristoyl-UDP-glucosyltransferase (diglucosyl)
   Monoglucosyl-1,2 dimyristoylglycerol + UDP-glucose ⇌ Diglucosyl-1,2 dimyristoylglycerol + UDP  (cytosol)

76. RNA transcription
   0.5 CTP + 0.5 UTP + 2 ATP + 0.5 GTP + H2O → RNA transcription + 2 ADP + 2 Phosphate + PPi  (cytosol)

77. TECA4S
   30 UDP-N-acetyl-D-galactosamine + H2O + 30 UDP-glucose ⇌ tcam + 30 UDP + 30 H+ + 30 UMP  (cytosol)

78. Minor Teichoic Acid Synthesis (N=30)
   30 H2O + 30 UDP-glucose + 30 UDP-N-acetyl-D-galactosamine ⇌ tcam + 30 UDP + 60 H+ + 30 UMP  (cytosol)

79. Lysdh, EC 1.4.1.18
   NAD + L-Lysine → delta1-Piperideine-6-L-carboxylate + NADH + NH3 + 2 H+  (cytosol)

80. dihydrodipicolinate reductase
   NADP + delta1-Piperideine-6-L-carboxylate → NADPH + H+ + Dihydrodipicolinate  (cytosol)

81. DIHYDRODIPICSYN-RXN
   Dihydrodipicolinate → Pyruvate + L-Aspartate4-semialdehyde  (cytosol)

82. Dihydroxy-acid dehydratase, mitochondrial
   3-Methyl-2-oxobutanoate → 2-Oxo-3-hydroxyisovalerate  (cytosol)

83. Glycerophosphodiester phosphodiesterase GDE1
   H2O → Glycerol-3-phosphate + Choline  (cytosol)

84. Phosphatidylglycerol synthase (n-C18:0), EC 2.7.8.5
   CDP-1,2-dioctadecanoylglycerol + Glycerol-3-phosphate ⇌ Phosphatidylglycerophosphate dioctadecanoyl + CMP  (cytosol)

85. Phosphatidylglycerol synthase (n-C16:0), EC 2.7.8.5
   Glycerol-3-phosphate + CDP-1,2-dihexadecanoylglycerol ⇌ CMP + Phosphatidylglycerophosphate dihexadecanoyl  (cytosol)

86. choline oxidase, EC 1.1.3.17
   Choline + H2O + 2 O2 → BET + 2 H2O2 + H+  (cytosol)

87. Glycine/Sarcosine/Dimethylglycine N-Methyltransferase, EC 2.1.1.162
   3 S-Adenosyl-L-methionine + Glycine ⇌ 3 S-Adenosyl-homocysteine + 3 H+ + BET  (cytosol)

88. S-adenosyl-L-methionine:rRNA (guanine-N2-)-methyltransferase, EC 2.1.1.171, 2.1.1.172, 2.1.1.173
   S-Adenosyl-L-methionine + rRNA ⇌ rRNA containing N2-methylguanine + S-Adenosyl-homocysteine  (cytosol)
   Genes: gva:HMPREF0424_0582 or dsf:UWK_00711 or gva:HMPREF0424_0321 or lxy:O159_26620

89. S-Adenosyl-L-methionine:tRNA (guanine-N1-)-methyltransferase
   S-Adenosyl-L-methionine + tRNA guanine ⇌ tRNA containing N1-methylguanine + S-Adenosyl-homocysteine + H+  (cytosol)
   Genes: gva:HMPREF0424_0323

90. DNA replication
   dATP + 0.5 dCTP + TTP + 0.5 dGTP + 4 ATP + H2O → DNA replication + 4 ADP + 4 Phosphate + PPi  (cytosol)

91. CDP diacylglycerol inositon 3-phosphatidyltransferase
   CDP-1,2-dihexadecanoylglycerol + L-Inositol ⇌ CMP + H+ + 1-Phosphatidyl-myo-inositol  (cytosol)

92. phospholipase C
   1-Phosphatidyl-myo-inositol + H2O ⇌ H+ + Inositol 1-phosphate + 1,2-Diacyl-sn-glycerol dihexadecanoyl  (cytosol)

93. palmitoyl-UDP-glucosyltransferase (monoglucosyl)
   1,2-Diacyl-sn-glycerol dihexadecanoyl + UDP-glucose ⇌ Monoglucosyl-1,2 dipalmitoylglycerol + UDP  (cytosol)

94. palmitoyl-UDP-glucosyltransferase (diglucosyl)
   UDP-glucose + Monoglucosyl-1,2 dipalmitoylglycerol ⇌ UDP + Diglucosyl-1,2 dipalmitoylglycerol  (cytosol)

95. acyl-CoA:malonyl-CoA C-acyltransferase (decarboxylating, oxoacyl-, EC 2.3.1.161
   Dihydromonacolin L → 11 NADPH + S-Adenosyl-L-methionine + Acetyl-CoA + 10 H+ + 8 Malonyl-CoA  (cytosol)

96. para-aminobenzoate synthetase component II
   L-Glutamine + Chorismate → Pyruvate + L-Glutamate + H+ + ABEE  (cytosol)

97. rxn40941_c, EC 6.3.2.18
   ATP + L-Glutamate + Histamine → ADP + Phosphate + H+  (cytosol)

98. Nitrite:Nitrite Oxidoreductase, EC 1.7.6.1
   3 Nitrite ⇌ H2O + H+ + Nitrate + 2 NO  (cytosol)

99. nitric oxide, NADPH2:oxygen oxidoreductase, EC 1.14.12.17
   2 NO + NADPH + 2 O2 → 2 Nitrate + NADP + H+  (cytosol)

100. rxn41785_c, EC 1.17.1.11
   NAD + 2 Formate + 2 Oxidized-ferredoxins ⇌ NADH + 2 CO2 + H+ + 2 Reduced-ferredoxins  (cytosol)

101. rxn41598_c, EC 1.18.6.2
   40 H2O + 40 ATP + N2 + 12 Reduced-ferredoxins ⇌ 40 ADP + 40 Phosphate + 2 NH3 + 26 H+ + 3 H2 + 12 Oxidized-ferredoxins  (cytosol)

Genes: gva:HMPREF0424_0609, lfb:C1X05_08485, gva:HMPREF0424_1294, gva:HMPREF0424_1313, gva:HMPREF0424_0442, kst:KSMBR1_2007, dal:Dalk_2742, gva:HMPREF0424_0582, dsf:UWK_00711, gva:HMPREF0424_0321, lxy:O159_26620, gva:HMPREF0424_0615, gva:HMPREF0424_1134, drm:Dred_3324, xph:XppCFBP6546_11865, gva:HMPREF0424_0913, geq:CG018_04705, gva:HMPREF0424_1179, lacy:A4V08_23345, gva:HMPREF0424_0597, gva:HMPREF0424_0549, pfla:Pflav_073950, gva:HMPREF0424_0640, pwo:UX70_C0001G1001, chu:CHU_2535, rum:CK1_05510, gva:HMPREF0424_0781, gva:HMPREF0424_1343, bmx:BMS_2753, arp:NIES39_J01280, pcay:FRD00_28285, mbu:Mbur_1899, gba:J421_2715, cpaf:C6V80_04745, mthn:4412656_02929, gva:HMPREF0424_0462, pek:FFJ24_021275, ndv:NDEV_0103, pcay:FRD00_13355, rpd:RPD_1153, nio:NITINOP_1277, pmob:HG718_01310, rpe:RPE_1761, aey:CDG81_06980, gva:HMPREF0424_0688, lagl:BEN83_03485, cth:Cthe_0605, lcu:PL11_004855, aur:HMPREF9243_1865, gva:HMPREF0424_0312, kpr:KPR_5020, lagg:B0E33_10030, gva:HMPREF0424_1043, gva:HMPREF0424_1332, mro:MROS_1678, bbf:BBB_0459, gva:HMPREF0424_1199, gva:HMPREF0424_0185, now:GBF35_11770, noa:BKM31_32915, gvg:HMPREF0421_20415, gva:HMPREF0424_0323, gva:HMPREF0424_1119